One subsystem of 1262957.0 (lanl/friendlyNets), a genome-scale metabolic model of Ruminococcus sp. CAG:382: 4 reactions and 3 genes.
The model file names no subsystems; reactions are grouped by the subsystem or pathway that their identifiers have in BiGG, VMH, KEGG or MetaCyc, so a group may be only a fragment of its pathway.

- Oxaloacetate + H+ -> CO2 + Pyruvate in the cytosol. oxaloacetate carboxy-lyase (pyruvate-forming) (EC 1.1.1.38, 1.1.1.40, 4.1.1.112), encoded by CDD01634.1.
- ATP + Phosphate + Pyruvate -> PPi + AMP + Phosphoenolpyruvate + 2 H+ in the cytosol. ATP:pyruvate,phosphate phosphotransferase (EC 2.7.9.1), encoded by CDD02100.1.
- NADP + L-Malate -> NADPH + CO2 + Pyruvate in the cytosol. (S)-Malate:NADP+ oxidoreductase(oxaloacetate-decarboxylating) (EC 1.1.1.40), encoded by CDD03629.1.
- PPi + Oxaloacetate -> Phosphate + CO2 + Phosphoenolpyruvate in the cytosol. diphosphate:oxaloacetate carboxy-lyase (transphosphorylating;phosphoenolpyruvate-forming) (EC 4.1.1.38), no gene assigned.

Subsystem: Pyruvate metabolism